Propanoate metabolism in an organism or community that the file does not name
Subsystem of bin37.mdl (vicru93/Community-scale-metabolic-modelling-in-AD), a genome-scale metabolic model of an organism or community that the file does not name. It holds 5 reactions and 20 genes.
The model file names no subsystems; reactions are grouped by the subsystem or pathway that their identifiers have in BiGG, VMH, KEGG or MetaCyc, so a group may be only a fragment of its pathway.

- CoA + Propionyladenylate => AMP + H+ + Propionyl-CoA in the cytosol. Propionyladenylate:CoA propionyltransferase (EC 6.2.1.17, 6.2.1.1), encoded by bin37.fa_assembly.RAST.CDS.986_mRNA and bin37.fa_assembly.RAST.CDS.711 and bin37.fa_assembly.RAST.CDS.548_mRNA and bin37.fa_assembly.RAST.CDS.548 and bin37.fa_assembly.RAST.CDS.711_mRNA and bin37.fa_assembly.RAST.CDS.2127 and bin37.fa_assembly.RAST.CDS.986 and bin37.fa_assembly.RAST.CDS.2127_mRNA. KEGG R00926; MetaNetX MNXR138680.
- NADPH + H+ + 2-Oxopropanal <=> NADP + Acetol in the cytosol. aldose reductase (methylglyoxal) (EC 1.1.1.-), encoded by bin37.fa_assembly.RAST.CDS.1358_mRNA and bin37.fa_assembly.RAST.CDS.1358. Rhea 27988, 27989; KEGG R02528; MetaNetX MNXR95788.
- NADH + H+ + Propanal <=> NAD + Optal in the cytosol. Propane-1,3-diol:NAD+ 1-oxidoreductase (EC 1.1.1.202, 1.1.1.1), encoded by bin37.fa_assembly.RAST.CDS.1525_mRNA and bin37.fa_assembly.RAST.CDS.1525. Rhea 50707; KEGG R02377; MetaNetX MNXR95727.
- CoA + 2-Oxobutyrate + 2 Oxidizedferredoxin => CO2 + H+ + Propionyl-CoA + 2 Reducedferredoxin in the cytosol. 2-oxobutanoate:ferredoxin 2-oxidoreductase (CoA-propanoylating) (EC 1.2.7.2, 1.2.7.1), encoded by bin37.fa_assembly.RAST.CDS.2510_mRNA and bin37.fa_assembly.RAST.CDS.2509_mRNA and bin37.fa_assembly.RAST.CDS.2511_mRNA and bin37.fa_assembly.RAST.CDS.2511 and bin37.fa_assembly.RAST.CDS.2509 and bin37.fa_assembly.RAST.CDS.2512 and bin37.fa_assembly.RAST.CDS.2510 and bin37.fa_assembly.RAST.CDS.2512_mRNA. KEGG R01199; MetaNetX MNXR106860.
- NH3 + 2-Oxobutyrate => 1-Aminocyclopropane-1-carboxylate + H2O in the cytosol. 1-aminocyclopropane-1-carboxylate aminohydrolase (isomerizing) (EC 3.5.99.7, 4.1.99.4), no gene assigned. Rhea 16934, 16936; KEGG R00997; MetaNetX MNXR95217.

Genes: bin37.fa_assembly.RAST.CDS.986_mRNA, bin37.fa_assembly.RAST.CDS.711, bin37.fa_assembly.RAST.CDS.548_mRNA, bin37.fa_assembly.RAST.CDS.548, bin37.fa_assembly.RAST.CDS.711_mRNA, bin37.fa_assembly.RAST.CDS.2127, bin37.fa_assembly.RAST.CDS.986, bin37.fa_assembly.RAST.CDS.2127_mRNA, bin37.fa_assembly.RAST.CDS.1358_mRNA, bin37.fa_assembly.RAST.CDS.1358, bin37.fa_assembly.RAST.CDS.1525_mRNA, bin37.fa_assembly.RAST.CDS.1525, bin37.fa_assembly.RAST.CDS.2510_mRNA, bin37.fa_assembly.RAST.CDS.2509_mRNA, bin37.fa_assembly.RAST.CDS.2511_mRNA, bin37.fa_assembly.RAST.CDS.2511, bin37.fa_assembly.RAST.CDS.2509, bin37.fa_assembly.RAST.CDS.2512, bin37.fa_assembly.RAST.CDS.2510, bin37.fa_assembly.RAST.CDS.2512_mRNA